# Tyrosine metabolism - Mycobacterium tuberculosis BT1
KEGG pathway mtut00350
Organism: Mycobacterium tuberculosis BT1 (Prokaryotes > Bacteria > Actinomycetota > Mycobacterium)
Projected from a reference pathway through KEGG orthologs, so not all of it need apply to this organism.
Class: Metabolism > Amino acid metabolism

Reactions:
  L-Tyrosine <=> 3-(4-Hydroxyphenyl)pyruvate. L-Tyrosine + 2-Oxoglutarate <=> 3-(4-Hydroxyphenyl)pyruvate + L-Glutamate (R00734, EC 2.6.1.9). Catalysed by histidinol-phosphate aminotransferase: hisC1 (HKBT1_1688), cobC (HKBT1_2353), hisC2 (HKBT1_3983).
  3,4-Dihydroxyphenylacetate => Homovanillate. S-Adenosyl-L-methionine + 3,4-Dihydroxyphenylacetate <=> S-Adenosyl-L-homocysteine + Homovanillate (R03304, EC 2.1.1.6). Catalysed by catechol O-methyltransferase: HKBT1_1794.
  Tyramine => 4-Hydroxyphenylacetaldehyde. Tyramine + H2O + Oxygen <=> 4-Hydroxyphenylacetaldehyde + Ammonia + Hydrogen peroxide (R02382, EC 1.4.3.4). Catalysed by monoamine oxidase: aofH (HKBT1_3334).
  Succinate semialdehyde => Succinate. Succinate semialdehyde + NAD+ + H2O <=> Succinate + NADH + H+ (R00713, EC 1.2.1.16). Catalysed by succinate-semialdehyde dehydrogenase / glutarate-semialdehyde dehydrogenase: gabD1 (HKBT1_0250), gabD2 (HKBT1_1825).
  Succinate semialdehyde => Succinate. Succinate semialdehyde + NADP+ + H2O <=> Succinate + NADPH + H+ (R00714, EC 1.2.1.16, 1.2.1.79). Catalysed by succinate-semialdehyde dehydrogenase / glutarate-semialdehyde dehydrogenase: gabD1, gabD2.
  Dopamine => 3,4-Dihydroxyphenylacetaldehyde. Dopamine + H2O + Oxygen <=> 3,4-Dihydroxyphenylacetaldehyde + Ammonia + Hydrogen peroxide (R04300, EC 1.4.3.4). Catalysed by monoamine oxidase: aofH.
  Dopamine => 3-Methoxytyramine. S-Adenosyl-L-methionine + Dopamine <=> S-Adenosyl-L-homocysteine + 3-Methoxytyramine (R04301, EC 2.1.1.6). Catalysed by catechol O-methyltransferase: HKBT1_1794.
  3-Methoxytyramine => 3-Methoxy-4-hydroxyphenylacetaldehyde. 3-Methoxytyramine + H2O + Oxygen <=> 3-Methoxy-4-hydroxyphenylacetaldehyde + Hydrogen peroxide + Ammonia (R04890, EC 1.4.3.4). Catalysed by monoamine oxidase: aofH.
  L-Noradrenaline => 3,4-Dihydroxymandelaldehyde. L-Noradrenaline + H2O + Oxygen <=> 3,4-Dihydroxymandelaldehyde + Ammonia + Hydrogen peroxide (R02532, EC 1.4.3.4). Catalysed by monoamine oxidase: aofH.
  3,4-Dihydroxymandelate <=> 3-Methoxy-4-hydroxymandelate. S-Adenosyl-L-methionine + 3,4-Dihydroxymandelate <=> S-Adenosyl-L-homocysteine + 3-Methoxy-4-hydroxymandelate (R04887, EC 2.1.1.6). Catalysed by catechol O-methyltransferase: HKBT1_1794.
  L-Noradrenaline => L-Normetanephrine. S-Adenosyl-L-methionine + L-Noradrenaline <=> S-Adenosyl-L-homocysteine + L-Normetanephrine (R02534, EC 2.1.1.6). Catalysed by catechol O-methyltransferase: HKBT1_1794.
  L-Normetanephrine => 3-Methoxy-4-hydroxyphenylglycolaldehyde. L-Normetanephrine + H2O + Oxygen <=> 3-Methoxy-4-hydroxyphenylglycolaldehyde + Ammonia + Hydrogen peroxide (R04893, EC 1.4.3.4). Catalysed by monoamine oxidase: aofH.
  L-Adrenaline => 3,4-Dihydroxymandelaldehyde. L-Adrenaline + H2O + Oxygen <=> 3,4-Dihydroxymandelaldehyde + Methylamine + Hydrogen peroxide (R02919, EC 1.4.3.4). Catalysed by monoamine oxidase: aofH.
  L-Adrenaline => L-Metanephrine. S-Adenosyl-L-methionine + L-Adrenaline <=> S-Adenosyl-L-homocysteine + L-Metanephrine (R02920, EC 2.1.1.6). Catalysed by catechol O-methyltransferase: HKBT1_1794.
  L-Metanephrine => 3-Methoxy-4-hydroxyphenylglycolaldehyde. L-Metanephrine + H2O + Oxygen <=> 3-Methoxy-4-hydroxyphenylglycolaldehyde + Hydrogen peroxide + Methylamine (R04894, EC 1.4.3.4). Catalysed by monoamine oxidase: aofH.
  3,4-Dihydroxyphenylethyleneglycol <=> 3,4-Dihydroxymandelaldehyde. 3,4-Dihydroxyphenylethyleneglycol + NAD+ <=> 3,4-Dihydroxymandelaldehyde + NADH + H+ (R04880, EC 1.1.1.1). Catalysed by alcohol dehydrogenase: adh (HKBT1_1631); S-(hydroxymethyl)glutathione dehydrogenase / alcohol dehydrogenase: adhB (HKBT1_0800); alcohol dehydrogenase, propanol-preferring: adhA (HKBT1_1951).
  3,4-Dihydroxyphenylethyleneglycol => 3-Methoxy-4-hydroxyphenylethyleneglycol. S-Adenosyl-L-methionine + 3,4-Dihydroxyphenylethyleneglycol <=> S-Adenosyl-L-homocysteine + 3-Methoxy-4-hydroxyphenylethyleneglycol (R04881, EC 2.1.1.6). Catalysed by catechol O-methyltransferase: HKBT1_1794.
